Mus musculus (SchroederLabWSU/ecMMU1868-TPS): Transport, mitochondrial (part 3 of 9)
Organism: Mus musculus
1583 reactions and 54 genes.

- L-Carnitine [cytoplasm] + 0.415778 prot_Q8BL03 [cytoplasm] + Pentadecanoylcarnitine [mitochondrion] => L-Carnitine [mitochondrion] + Pentadecanoylcarnitine [cytoplasm]. HMR 2624, encoded by Slc25a29.
- L-Carnitine [mitochondrion] + Trans-Hexadec-2-Enoyl Carnitine [cytoplasm] + 7.81775 prot_Q8VCA0 [cytoplasm] => L-Carnitine [cytoplasm] + Trans-Hexadec-2-Enoyl Carnitine [mitochondrion]. HMR 2634 (reversible), encoded by Slc22a19.
- L-Carnitine [cytoplasm] + Trans-Hexadec-2-Enoyl Carnitine [mitochondrion] + 7.81775 prot_Q8VCA0 [cytoplasm] => L-Carnitine [mitochondrion] + Trans-Hexadec-2-Enoyl Carnitine [cytoplasm]. HMR 2634, encoded by Slc22a19.
- L-Carnitine [mitochondrion] + Trans-Hexadec-2-Enoyl Carnitine [cytoplasm] + 4.52644 prot_Q9Z306 [cytoplasm] => L-Carnitine [cytoplasm] + Trans-Hexadec-2-Enoyl Carnitine [mitochondrion]. HMR 2634 (reversible), encoded by Slc22a4.
- L-Carnitine [cytoplasm] + Trans-Hexadec-2-Enoyl Carnitine [mitochondrion] + 4.52644 prot_Q9Z306 [cytoplasm] => L-Carnitine [mitochondrion] + Trans-Hexadec-2-Enoyl Carnitine [cytoplasm]. HMR 2634, encoded by Slc22a4.
- L-Carnitine [mitochondrion] + Trans-Hexadec-2-Enoyl Carnitine [cytoplasm] + 3.05202 prot_Q810T7 [cytoplasm] => L-Carnitine [cytoplasm] + Trans-Hexadec-2-Enoyl Carnitine [mitochondrion]. HMR 2634 (reversible), encoded by Slc22a30.
- L-Carnitine [cytoplasm] + Trans-Hexadec-2-Enoyl Carnitine [mitochondrion] + 3.05202 prot_Q810T7 [cytoplasm] => L-Carnitine [mitochondrion] + Trans-Hexadec-2-Enoyl Carnitine [cytoplasm]. HMR 2634, encoded by Slc22a30.
- L-Carnitine [mitochondrion] + Trans-Hexadec-2-Enoyl Carnitine [cytoplasm] + 10.3538 prot_Q8VDE6 [cytoplasm] => L-Carnitine [cytoplasm] + Trans-Hexadec-2-Enoyl Carnitine [mitochondrion]. HMR 2634 (reversible), encoded by Slc22a26.
- L-Carnitine [cytoplasm] + Trans-Hexadec-2-Enoyl Carnitine [mitochondrion] + 10.3538 prot_Q8VDE6 [cytoplasm] => L-Carnitine [mitochondrion] + Trans-Hexadec-2-Enoyl Carnitine [cytoplasm]. HMR 2634, encoded by Slc22a26.
- L-Carnitine [mitochondrion] + Trans-Hexadec-2-Enoyl Carnitine [cytoplasm] + 1.24268 prot_Q8BWE8 [cytoplasm] => L-Carnitine [cytoplasm] + Trans-Hexadec-2-Enoyl Carnitine [mitochondrion]. HMR 2634 (reversible), encoded by Slc22a28.
- L-Carnitine [cytoplasm] + Trans-Hexadec-2-Enoyl Carnitine [mitochondrion] + 1.24268 prot_Q8BWE8 [cytoplasm] => L-Carnitine [mitochondrion] + Trans-Hexadec-2-Enoyl Carnitine [cytoplasm]. HMR 2634, encoded by Slc22a28.
- L-Carnitine [mitochondrion] + Trans-Hexadec-2-Enoyl Carnitine [cytoplasm] + 3.88003 prot_Q76M72 [cytoplasm] => L-Carnitine [cytoplasm] + Trans-Hexadec-2-Enoyl Carnitine [mitochondrion]. HMR 2634 (reversible), encoded by Slc22a27.
- L-Carnitine [cytoplasm] + Trans-Hexadec-2-Enoyl Carnitine [mitochondrion] + 3.88003 prot_Q76M72 [cytoplasm] => L-Carnitine [mitochondrion] + Trans-Hexadec-2-Enoyl Carnitine [cytoplasm]. HMR 2634, encoded by Slc22a27.
- L-Carnitine [mitochondrion] + Trans-Hexadec-2-Enoyl Carnitine [cytoplasm] + 1.49338 prot_A0JNU1 [cytoplasm] => L-Carnitine [cytoplasm] + Trans-Hexadec-2-Enoyl Carnitine [mitochondrion]. HMR 2634 (reversible), encoded by Slc22a29.
- L-Carnitine [cytoplasm] + Trans-Hexadec-2-Enoyl Carnitine [mitochondrion] + 1.49338 prot_A0JNU1 [cytoplasm] => L-Carnitine [mitochondrion] + Trans-Hexadec-2-Enoyl Carnitine [cytoplasm]. HMR 2634, encoded by Slc22a29.
- L-Carnitine [mitochondrion] + Trans-Hexadec-2-Enoyl Carnitine [cytoplasm] + 18.052 prot_A0A3B2WB35 [cytoplasm] => L-Carnitine [cytoplasm] + Trans-Hexadec-2-Enoyl Carnitine [mitochondrion]. HMR 2634 (reversible), encoded by Slc22a1.
- L-Carnitine [cytoplasm] + Trans-Hexadec-2-Enoyl Carnitine [mitochondrion] + 18.052 prot_A0A3B2WB35 [cytoplasm] => L-Carnitine [mitochondrion] + Trans-Hexadec-2-Enoyl Carnitine [cytoplasm]. HMR 2634, encoded by Slc22a1.
- L-Carnitine [mitochondrion] + Trans-Hexadec-2-Enoyl Carnitine [cytoplasm] + 4.1711 prot_Q7TPW6 [cytoplasm] => L-Carnitine [cytoplasm] + Trans-Hexadec-2-Enoyl Carnitine [mitochondrion]. HMR 2634 (reversible), encoded by Slc25a20.
- L-Carnitine [cytoplasm] + Trans-Hexadec-2-Enoyl Carnitine [mitochondrion] + 4.1711 prot_Q7TPW6 [cytoplasm] => L-Carnitine [mitochondrion] + Trans-Hexadec-2-Enoyl Carnitine [cytoplasm]. HMR 2634, encoded by Slc25a20.
- L-Carnitine [mitochondrion] + Trans-Hexadec-2-Enoyl Carnitine [cytoplasm] + 0.415778 prot_Q8BL03 [cytoplasm] => L-Carnitine [cytoplasm] + Trans-Hexadec-2-Enoyl Carnitine [mitochondrion]. HMR 2634 (reversible), encoded by Slc25a29.
- L-Carnitine [cytoplasm] + Trans-Hexadec-2-Enoyl Carnitine [mitochondrion] + 0.415778 prot_Q8BL03 [cytoplasm] => L-Carnitine [mitochondrion] + Trans-Hexadec-2-Enoyl Carnitine [cytoplasm]. HMR 2634, encoded by Slc25a29.
- 7Z-Hexadecenoyl Coenzyme A [mitochondrion] + L-Carnitine [mitochondrion] + 0.195369 prot_H7BX88 [cytoplasm] => CoA [mitochondrion] + Trans-Hexadec-2-Enoyl Carnitine [mitochondrion]. Carnitine O-Acetyltransferase, encoded by Crat.
- CoA [mitochondrion] + Trans-Hexadec-2-Enoyl Carnitine [mitochondrion] + 0.195369 prot_H7BX88 [cytoplasm] => 7Z-Hexadecenoyl Coenzyme A [mitochondrion] + L-Carnitine [mitochondrion]. Carnitine O-Acetyltransferase (reversible), encoded by Crat.
- 7Z-Hexadecenoyl Coenzyme A [mitochondrion] + L-Carnitine [mitochondrion] + 0.0132414 prot_A2A8E7 [cytoplasm] => CoA [mitochondrion] + Trans-Hexadec-2-Enoyl Carnitine [mitochondrion]. Carnitine O-Acetyltransferase, encoded by Cpt2.
- CoA [mitochondrion] + Trans-Hexadec-2-Enoyl Carnitine [mitochondrion] + 0.0132414 prot_A2A8E7 [cytoplasm] => 7Z-Hexadecenoyl Coenzyme A [mitochondrion] + L-Carnitine [mitochondrion]. Carnitine O-Acetyltransferase (reversible), encoded by Cpt2.
- L-Carnitine [mitochondrion] + Heptadecanoylcarnitine [cytoplasm] + 7.81775 prot_Q8VCA0 [cytoplasm] => L-Carnitine [cytoplasm] + Heptadecanoylcarnitine [mitochondrion]. HMR 2644 (reversible), encoded by Slc22a19.
- L-Carnitine [cytoplasm] + Heptadecanoylcarnitine [mitochondrion] + 7.81775 prot_Q8VCA0 [cytoplasm] => L-Carnitine [mitochondrion] + Heptadecanoylcarnitine [cytoplasm]. HMR 2644, encoded by Slc22a19.
- L-Carnitine [mitochondrion] + Heptadecanoylcarnitine [cytoplasm] + 4.52644 prot_Q9Z306 [cytoplasm] => L-Carnitine [cytoplasm] + Heptadecanoylcarnitine [mitochondrion]. HMR 2644 (reversible), encoded by Slc22a4.
- L-Carnitine [cytoplasm] + Heptadecanoylcarnitine [mitochondrion] + 4.52644 prot_Q9Z306 [cytoplasm] => L-Carnitine [mitochondrion] + Heptadecanoylcarnitine [cytoplasm]. HMR 2644, encoded by Slc22a4.
- L-Carnitine [mitochondrion] + Heptadecanoylcarnitine [cytoplasm] + 2.72069 prot_Q810T7 [cytoplasm] => L-Carnitine [cytoplasm] + Heptadecanoylcarnitine [mitochondrion]. HMR 2644 (reversible), encoded by Slc22a30.
- L-Carnitine [cytoplasm] + Heptadecanoylcarnitine [mitochondrion] + 2.72069 prot_Q810T7 [cytoplasm] => L-Carnitine [mitochondrion] + Heptadecanoylcarnitine [cytoplasm]. HMR 2644, encoded by Slc22a30.
- L-Carnitine [mitochondrion] + Heptadecanoylcarnitine [cytoplasm] + 12.7285 prot_Q8VDE6 [cytoplasm] => L-Carnitine [cytoplasm] + Heptadecanoylcarnitine [mitochondrion]. HMR 2644 (reversible), encoded by Slc22a26.
- L-Carnitine [cytoplasm] + Heptadecanoylcarnitine [mitochondrion] + 12.7285 prot_Q8VDE6 [cytoplasm] => L-Carnitine [mitochondrion] + Heptadecanoylcarnitine [cytoplasm]. HMR 2644, encoded by Slc22a26.
- L-Carnitine [mitochondrion] + Heptadecanoylcarnitine [cytoplasm] + 1.24268 prot_Q8BWE8 [cytoplasm] => L-Carnitine [cytoplasm] + Heptadecanoylcarnitine [mitochondrion]. HMR 2644 (reversible), encoded by Slc22a28.
- L-Carnitine [cytoplasm] + Heptadecanoylcarnitine [mitochondrion] + 1.24268 prot_Q8BWE8 [cytoplasm] => L-Carnitine [mitochondrion] + Heptadecanoylcarnitine [cytoplasm]. HMR 2644, encoded by Slc22a28.
- L-Carnitine [mitochondrion] + Heptadecanoylcarnitine [cytoplasm] + 3.45891 prot_Q76M72 [cytoplasm] => L-Carnitine [cytoplasm] + Heptadecanoylcarnitine [mitochondrion]. HMR 2644 (reversible), encoded by Slc22a27.
- L-Carnitine [cytoplasm] + Heptadecanoylcarnitine [mitochondrion] + 3.45891 prot_Q76M72 [cytoplasm] => L-Carnitine [mitochondrion] + Heptadecanoylcarnitine [cytoplasm]. HMR 2644, encoded by Slc22a27.
- L-Carnitine [mitochondrion] + Heptadecanoylcarnitine [cytoplasm] + 1.49338 prot_A0JNU1 [cytoplasm] => L-Carnitine [cytoplasm] + Heptadecanoylcarnitine [mitochondrion]. HMR 2644 (reversible), encoded by Slc22a29.
- L-Carnitine [cytoplasm] + Heptadecanoylcarnitine [mitochondrion] + 1.49338 prot_A0JNU1 [cytoplasm] => L-Carnitine [mitochondrion] + Heptadecanoylcarnitine [cytoplasm]. HMR 2644, encoded by Slc22a29.
- L-Carnitine [mitochondrion] + Heptadecanoylcarnitine [cytoplasm] + 15.5952 prot_A0A3B2WB35 [cytoplasm] => L-Carnitine [cytoplasm] + Heptadecanoylcarnitine [mitochondrion]. HMR 2644 (reversible), encoded by Slc22a1.
- L-Carnitine [cytoplasm] + Heptadecanoylcarnitine [mitochondrion] + 15.5952 prot_A0A3B2WB35 [cytoplasm] => L-Carnitine [mitochondrion] + Heptadecanoylcarnitine [cytoplasm]. HMR 2644, encoded by Slc22a1.
- L-Carnitine [mitochondrion] + Heptadecanoylcarnitine [cytoplasm] + 4.78534 prot_Q7TPW6 [cytoplasm] => L-Carnitine [cytoplasm] + Heptadecanoylcarnitine [mitochondrion]. HMR 2644 (reversible), encoded by Slc25a20.
- L-Carnitine [cytoplasm] + Heptadecanoylcarnitine [mitochondrion] + 4.78534 prot_Q7TPW6 [cytoplasm] => L-Carnitine [mitochondrion] + Heptadecanoylcarnitine [cytoplasm]. HMR 2644, encoded by Slc25a20.
- L-Carnitine [mitochondrion] + Heptadecanoylcarnitine [cytoplasm] + 0.415778 prot_Q8BL03 [cytoplasm] => L-Carnitine [cytoplasm] + Heptadecanoylcarnitine [mitochondrion]. HMR 2644 (reversible), encoded by Slc25a29.
- L-Carnitine [cytoplasm] + Heptadecanoylcarnitine [mitochondrion] + 0.415778 prot_Q8BL03 [cytoplasm] => L-Carnitine [mitochondrion] + Heptadecanoylcarnitine [cytoplasm]. HMR 2644, encoded by Slc25a29.
- Heptadecenoylcarnitine(7) [cytoplasm] + L-Carnitine [mitochondrion] + 7.81775 prot_Q8VCA0 [cytoplasm] => Heptadecenoylcarnitine(7) [mitochondrion] + L-Carnitine [cytoplasm]. HMR 2649 (reversible), encoded by Slc22a19.
- Heptadecenoylcarnitine(7) [mitochondrion] + L-Carnitine [cytoplasm] + 7.81775 prot_Q8VCA0 [cytoplasm] => Heptadecenoylcarnitine(7) [cytoplasm] + L-Carnitine [mitochondrion]. HMR 2649, encoded by Slc22a19.
- Heptadecenoylcarnitine(7) [cytoplasm] + L-Carnitine [mitochondrion] + 4.52644 prot_Q9Z306 [cytoplasm] => Heptadecenoylcarnitine(7) [mitochondrion] + L-Carnitine [cytoplasm]. HMR 2649 (reversible), encoded by Slc22a4.
- Heptadecenoylcarnitine(7) [mitochondrion] + L-Carnitine [cytoplasm] + 4.52644 prot_Q9Z306 [cytoplasm] => Heptadecenoylcarnitine(7) [cytoplasm] + L-Carnitine [mitochondrion]. HMR 2649, encoded by Slc22a4.
- Heptadecenoylcarnitine(7) [cytoplasm] + L-Carnitine [mitochondrion] + 3.09369 prot_Q810T7 [cytoplasm] => Heptadecenoylcarnitine(7) [mitochondrion] + L-Carnitine [cytoplasm]. HMR 2649 (reversible), encoded by Slc22a30.
- Heptadecenoylcarnitine(7) [mitochondrion] + L-Carnitine [cytoplasm] + 3.09369 prot_Q810T7 [cytoplasm] => Heptadecenoylcarnitine(7) [cytoplasm] + L-Carnitine [mitochondrion]. HMR 2649, encoded by Slc22a30.
- Heptadecenoylcarnitine(7) [cytoplasm] + L-Carnitine [mitochondrion] + 13.5719 prot_Q8VDE6 [cytoplasm] => Heptadecenoylcarnitine(7) [mitochondrion] + L-Carnitine [cytoplasm]. HMR 2649 (reversible), encoded by Slc22a26.
- Heptadecenoylcarnitine(7) [mitochondrion] + L-Carnitine [cytoplasm] + 13.5719 prot_Q8VDE6 [cytoplasm] => Heptadecenoylcarnitine(7) [cytoplasm] + L-Carnitine [mitochondrion]. HMR 2649, encoded by Slc22a26.
- Heptadecenoylcarnitine(7) [cytoplasm] + L-Carnitine [mitochondrion] + 1.24268 prot_Q8BWE8 [cytoplasm] => Heptadecenoylcarnitine(7) [mitochondrion] + L-Carnitine [cytoplasm]. HMR 2649 (reversible), encoded by Slc22a28.
- Heptadecenoylcarnitine(7) [mitochondrion] + L-Carnitine [cytoplasm] + 1.24268 prot_Q8BWE8 [cytoplasm] => Heptadecenoylcarnitine(7) [cytoplasm] + L-Carnitine [mitochondrion]. HMR 2649, encoded by Slc22a28.
- Heptadecenoylcarnitine(7) [cytoplasm] + L-Carnitine [mitochondrion] + 3.94468 prot_Q76M72 [cytoplasm] => Heptadecenoylcarnitine(7) [mitochondrion] + L-Carnitine [cytoplasm]. HMR 2649 (reversible), encoded by Slc22a27.
- Heptadecenoylcarnitine(7) [mitochondrion] + L-Carnitine [cytoplasm] + 3.94468 prot_Q76M72 [cytoplasm] => Heptadecenoylcarnitine(7) [cytoplasm] + L-Carnitine [mitochondrion]. HMR 2649, encoded by Slc22a27.
- Heptadecenoylcarnitine(7) [cytoplasm] + L-Carnitine [mitochondrion] + 1.49338 prot_A0JNU1 [cytoplasm] => Heptadecenoylcarnitine(7) [mitochondrion] + L-Carnitine [cytoplasm]. HMR 2649 (reversible), encoded by Slc22a29.
- Heptadecenoylcarnitine(7) [mitochondrion] + L-Carnitine [cytoplasm] + 1.49338 prot_A0JNU1 [cytoplasm] => Heptadecenoylcarnitine(7) [cytoplasm] + L-Carnitine [mitochondrion]. HMR 2649, encoded by Slc22a29.
- Heptadecenoylcarnitine(7) [cytoplasm] + L-Carnitine [mitochondrion] + 25.5549 prot_A0A3B2WB35 [cytoplasm] => Heptadecenoylcarnitine(7) [mitochondrion] + L-Carnitine [cytoplasm]. HMR 2649 (reversible), encoded by Slc22a1.
- Heptadecenoylcarnitine(7) [mitochondrion] + L-Carnitine [cytoplasm] + 25.5549 prot_A0A3B2WB35 [cytoplasm] => Heptadecenoylcarnitine(7) [cytoplasm] + L-Carnitine [mitochondrion]. HMR 2649, encoded by Slc22a1.
- Heptadecenoylcarnitine(7) [cytoplasm] + L-Carnitine [mitochondrion] + 5.36892 prot_Q7TPW6 [cytoplasm] => Heptadecenoylcarnitine(7) [mitochondrion] + L-Carnitine [cytoplasm]. HMR 2649 (reversible), encoded by Slc25a20.
- Heptadecenoylcarnitine(7) [mitochondrion] + L-Carnitine [cytoplasm] + 5.36892 prot_Q7TPW6 [cytoplasm] => Heptadecenoylcarnitine(7) [cytoplasm] + L-Carnitine [mitochondrion]. HMR 2649, encoded by Slc25a20.
- Heptadecenoylcarnitine(7) [cytoplasm] + L-Carnitine [mitochondrion] + 0.415778 prot_Q8BL03 [cytoplasm] => Heptadecenoylcarnitine(7) [mitochondrion] + L-Carnitine [cytoplasm]. HMR 2649 (reversible), encoded by Slc25a29.
- Heptadecenoylcarnitine(7) [mitochondrion] + L-Carnitine [cytoplasm] + 0.415778 prot_Q8BL03 [cytoplasm] => Heptadecenoylcarnitine(7) [cytoplasm] + L-Carnitine [mitochondrion]. HMR 2649, encoded by Slc25a29.
- 10Z-Heptadecenoyl Coenzyme A [mitochondrion] + L-Carnitine [mitochondrion] + 0.195369 prot_H7BX88 [cytoplasm] => Heptadecenoylcarnitine(7) [mitochondrion] + CoA [mitochondrion]. Carnitine O-Acetyltransferase, encoded by Crat.
- Heptadecenoylcarnitine(7) [mitochondrion] + CoA [mitochondrion] + 0.195369 prot_H7BX88 [cytoplasm] => 10Z-Heptadecenoyl Coenzyme A [mitochondrion] + L-Carnitine [mitochondrion]. Carnitine O-Acetyltransferase (reversible), encoded by Crat.
- 10Z-Heptadecenoyl Coenzyme A [mitochondrion] + L-Carnitine [mitochondrion] + 0.0132414 prot_A2A8E7 [cytoplasm] => Heptadecenoylcarnitine(7) [mitochondrion] + CoA [mitochondrion]. Carnitine O-Acetyltransferase, encoded by Cpt2.
- Heptadecenoylcarnitine(7) [mitochondrion] + CoA [mitochondrion] + 0.0132414 prot_A2A8E7 [cytoplasm] => 10Z-Heptadecenoyl Coenzyme A [mitochondrion] + L-Carnitine [mitochondrion]. Carnitine O-Acetyltransferase (reversible), encoded by Cpt2.
- Heptadecenoylcarnitine(8) [cytoplasm] + L-Carnitine [mitochondrion] + 7.81775 prot_Q8VCA0 [cytoplasm] => Heptadecenoylcarnitine(8) [mitochondrion] + L-Carnitine [cytoplasm]. HMR 2652 (reversible), encoded by Slc22a19.
- Heptadecenoylcarnitine(8) [mitochondrion] + L-Carnitine [cytoplasm] + 7.81775 prot_Q8VCA0 [cytoplasm] => Heptadecenoylcarnitine(8) [cytoplasm] + L-Carnitine [mitochondrion]. HMR 2652, encoded by Slc22a19.
- Heptadecenoylcarnitine(8) [cytoplasm] + L-Carnitine [mitochondrion] + 4.52644 prot_Q9Z306 [cytoplasm] => Heptadecenoylcarnitine(8) [mitochondrion] + L-Carnitine [cytoplasm]. HMR 2652 (reversible), encoded by Slc22a4.
- Heptadecenoylcarnitine(8) [mitochondrion] + L-Carnitine [cytoplasm] + 4.52644 prot_Q9Z306 [cytoplasm] => Heptadecenoylcarnitine(8) [cytoplasm] + L-Carnitine [mitochondrion]. HMR 2652, encoded by Slc22a4.
- Heptadecenoylcarnitine(8) [cytoplasm] + L-Carnitine [mitochondrion] + 3.09369 prot_Q810T7 [cytoplasm] => Heptadecenoylcarnitine(8) [mitochondrion] + L-Carnitine [cytoplasm]. HMR 2652 (reversible), encoded by Slc22a30.
- Heptadecenoylcarnitine(8) [mitochondrion] + L-Carnitine [cytoplasm] + 3.09369 prot_Q810T7 [cytoplasm] => Heptadecenoylcarnitine(8) [cytoplasm] + L-Carnitine [mitochondrion]. HMR 2652, encoded by Slc22a30.
- Heptadecenoylcarnitine(8) [cytoplasm] + L-Carnitine [mitochondrion] + 13.5719 prot_Q8VDE6 [cytoplasm] => Heptadecenoylcarnitine(8) [mitochondrion] + L-Carnitine [cytoplasm]. HMR 2652 (reversible), encoded by Slc22a26.
- Heptadecenoylcarnitine(8) [mitochondrion] + L-Carnitine [cytoplasm] + 13.5719 prot_Q8VDE6 [cytoplasm] => Heptadecenoylcarnitine(8) [cytoplasm] + L-Carnitine [mitochondrion]. HMR 2652, encoded by Slc22a26.
- Heptadecenoylcarnitine(8) [cytoplasm] + L-Carnitine [mitochondrion] + 1.24268 prot_Q8BWE8 [cytoplasm] => Heptadecenoylcarnitine(8) [mitochondrion] + L-Carnitine [cytoplasm]. HMR 2652 (reversible), encoded by Slc22a28.
- Heptadecenoylcarnitine(8) [mitochondrion] + L-Carnitine [cytoplasm] + 1.24268 prot_Q8BWE8 [cytoplasm] => Heptadecenoylcarnitine(8) [cytoplasm] + L-Carnitine [mitochondrion]. HMR 2652, encoded by Slc22a28.
- Heptadecenoylcarnitine(8) [cytoplasm] + L-Carnitine [mitochondrion] + 3.94468 prot_Q76M72 [cytoplasm] => Heptadecenoylcarnitine(8) [mitochondrion] + L-Carnitine [cytoplasm]. HMR 2652 (reversible), encoded by Slc22a27.
- Heptadecenoylcarnitine(8) [mitochondrion] + L-Carnitine [cytoplasm] + 3.94468 prot_Q76M72 [cytoplasm] => Heptadecenoylcarnitine(8) [cytoplasm] + L-Carnitine [mitochondrion]. HMR 2652, encoded by Slc22a27.
- Heptadecenoylcarnitine(8) [cytoplasm] + L-Carnitine [mitochondrion] + 1.49338 prot_A0JNU1 [cytoplasm] => Heptadecenoylcarnitine(8) [mitochondrion] + L-Carnitine [cytoplasm]. HMR 2652 (reversible), encoded by Slc22a29.
- Heptadecenoylcarnitine(8) [mitochondrion] + L-Carnitine [cytoplasm] + 1.49338 prot_A0JNU1 [cytoplasm] => Heptadecenoylcarnitine(8) [cytoplasm] + L-Carnitine [mitochondrion]. HMR 2652, encoded by Slc22a29.
- Heptadecenoylcarnitine(8) [cytoplasm] + L-Carnitine [mitochondrion] + 25.5549 prot_A0A3B2WB35 [cytoplasm] => Heptadecenoylcarnitine(8) [mitochondrion] + L-Carnitine [cytoplasm]. HMR 2652 (reversible), encoded by Slc22a1.
- Heptadecenoylcarnitine(8) [mitochondrion] + L-Carnitine [cytoplasm] + 25.5549 prot_A0A3B2WB35 [cytoplasm] => Heptadecenoylcarnitine(8) [cytoplasm] + L-Carnitine [mitochondrion]. HMR 2652, encoded by Slc22a1.
- Heptadecenoylcarnitine(8) [cytoplasm] + L-Carnitine [mitochondrion] + 5.36892 prot_Q7TPW6 [cytoplasm] => Heptadecenoylcarnitine(8) [mitochondrion] + L-Carnitine [cytoplasm]. HMR 2652 (reversible), encoded by Slc25a20.
- Heptadecenoylcarnitine(8) [mitochondrion] + L-Carnitine [cytoplasm] + 5.36892 prot_Q7TPW6 [cytoplasm] => Heptadecenoylcarnitine(8) [cytoplasm] + L-Carnitine [mitochondrion]. HMR 2652, encoded by Slc25a20.
- Heptadecenoylcarnitine(8) [cytoplasm] + L-Carnitine [mitochondrion] + 0.415778 prot_Q8BL03 [cytoplasm] => Heptadecenoylcarnitine(8) [mitochondrion] + L-Carnitine [cytoplasm]. HMR 2652 (reversible), encoded by Slc25a29.
- Heptadecenoylcarnitine(8) [mitochondrion] + L-Carnitine [cytoplasm] + 0.415778 prot_Q8BL03 [cytoplasm] => Heptadecenoylcarnitine(8) [cytoplasm] + L-Carnitine [mitochondrion]. HMR 2652, encoded by Slc25a29.
- 9Z-Heptadecenoyl Coenzyme A [mitochondrion] + L-Carnitine [mitochondrion] + 0.195369 prot_H7BX88 [cytoplasm] => Heptadecenoylcarnitine(8) [mitochondrion] + CoA [mitochondrion]. Carnitine O-Acetyltransferase, encoded by Crat.
- Heptadecenoylcarnitine(8) [mitochondrion] + CoA [mitochondrion] + 0.195369 prot_H7BX88 [cytoplasm] => 9Z-Heptadecenoyl Coenzyme A [mitochondrion] + L-Carnitine [mitochondrion]. Carnitine O-Acetyltransferase (reversible), encoded by Crat.
- 9Z-Heptadecenoyl Coenzyme A [mitochondrion] + L-Carnitine [mitochondrion] + 0.0132414 prot_A2A8E7 [cytoplasm] => Heptadecenoylcarnitine(8) [mitochondrion] + CoA [mitochondrion]. Carnitine O-Acetyltransferase, encoded by Cpt2.
- Heptadecenoylcarnitine(8) [mitochondrion] + CoA [mitochondrion] + 0.0132414 prot_A2A8E7 [cytoplasm] => 9Z-Heptadecenoyl Coenzyme A [mitochondrion] + L-Carnitine [mitochondrion]. Carnitine O-Acetyltransferase (reversible), encoded by Cpt2.
- 13Z-Octadecenoyl Coenzyme A [mitochondrion] + L-Carnitine [mitochondrion] + 0.195369 prot_H7BX88 [cytoplasm] => CoA [mitochondrion] + L-Oleoylcarnitine [mitochondrion]. Carnitine O-Acetyltransferase, encoded by Crat.
- CoA [mitochondrion] + L-Oleoylcarnitine [mitochondrion] + 0.195369 prot_H7BX88 [cytoplasm] => 13Z-Octadecenoyl Coenzyme A [mitochondrion] + L-Carnitine [mitochondrion]. Carnitine O-Acetyltransferase (reversible), encoded by Crat.
- 13Z-Octadecenoyl Coenzyme A [mitochondrion] + L-Carnitine [mitochondrion] + 0.0132414 prot_A2A8E7 [cytoplasm] => CoA [mitochondrion] + L-Oleoylcarnitine [mitochondrion]. Carnitine O-Acetyltransferase, encoded by Cpt2.
- CoA [mitochondrion] + L-Oleoylcarnitine [mitochondrion] + 0.0132414 prot_A2A8E7 [cytoplasm] => 13Z-Octadecenoyl Coenzyme A [mitochondrion] + L-Carnitine [mitochondrion]. Carnitine O-Acetyltransferase (reversible), encoded by Cpt2.
- L-Carnitine [mitochondrion] + 7.81775 prot_Q8VCA0 [cytoplasm] + Octadecenoylcarnitine(7) [cytoplasm] => L-Carnitine [cytoplasm] + Octadecenoylcarnitine(7) [mitochondrion]. HMR 2661 (reversible), encoded by Slc22a19.
- L-Carnitine [cytoplasm] + 7.81775 prot_Q8VCA0 [cytoplasm] + Octadecenoylcarnitine(7) [mitochondrion] => L-Carnitine [mitochondrion] + Octadecenoylcarnitine(7) [cytoplasm]. HMR 2661, encoded by Slc22a19.
- L-Carnitine [mitochondrion] + 4.52644 prot_Q9Z306 [cytoplasm] + Octadecenoylcarnitine(7) [cytoplasm] => L-Carnitine [cytoplasm] + Octadecenoylcarnitine(7) [mitochondrion]. HMR 2661 (reversible), encoded by Slc22a4.
- L-Carnitine [cytoplasm] + 4.52644 prot_Q9Z306 [cytoplasm] + Octadecenoylcarnitine(7) [mitochondrion] => L-Carnitine [mitochondrion] + Octadecenoylcarnitine(7) [cytoplasm]. HMR 2661, encoded by Slc22a4.
- L-Carnitine [mitochondrion] + 3.09369 prot_Q810T7 [cytoplasm] + Octadecenoylcarnitine(7) [cytoplasm] => L-Carnitine [cytoplasm] + Octadecenoylcarnitine(7) [mitochondrion]. HMR 2661 (reversible), encoded by Slc22a30.
- L-Carnitine [cytoplasm] + 3.09369 prot_Q810T7 [cytoplasm] + Octadecenoylcarnitine(7) [mitochondrion] => L-Carnitine [mitochondrion] + Octadecenoylcarnitine(7) [cytoplasm]. HMR 2661, encoded by Slc22a30.
- L-Carnitine [mitochondrion] + 13.5719 prot_Q8VDE6 [cytoplasm] + Octadecenoylcarnitine(7) [cytoplasm] => L-Carnitine [cytoplasm] + Octadecenoylcarnitine(7) [mitochondrion]. HMR 2661 (reversible), encoded by Slc22a26.
- L-Carnitine [cytoplasm] + 13.5719 prot_Q8VDE6 [cytoplasm] + Octadecenoylcarnitine(7) [mitochondrion] => L-Carnitine [mitochondrion] + Octadecenoylcarnitine(7) [cytoplasm]. HMR 2661, encoded by Slc22a26.
- L-Carnitine [mitochondrion] + 1.24268 prot_Q8BWE8 [cytoplasm] + Octadecenoylcarnitine(7) [cytoplasm] => L-Carnitine [cytoplasm] + Octadecenoylcarnitine(7) [mitochondrion]. HMR 2661 (reversible), encoded by Slc22a28.
- L-Carnitine [cytoplasm] + 1.24268 prot_Q8BWE8 [cytoplasm] + Octadecenoylcarnitine(7) [mitochondrion] => L-Carnitine [mitochondrion] + Octadecenoylcarnitine(7) [cytoplasm]. HMR 2661, encoded by Slc22a28.
- L-Carnitine [mitochondrion] + 3.94468 prot_Q76M72 [cytoplasm] + Octadecenoylcarnitine(7) [cytoplasm] => L-Carnitine [cytoplasm] + Octadecenoylcarnitine(7) [mitochondrion]. HMR 2661 (reversible), encoded by Slc22a27.
- L-Carnitine [cytoplasm] + 3.94468 prot_Q76M72 [cytoplasm] + Octadecenoylcarnitine(7) [mitochondrion] => L-Carnitine [mitochondrion] + Octadecenoylcarnitine(7) [cytoplasm]. HMR 2661, encoded by Slc22a27.
- L-Carnitine [mitochondrion] + 1.49338 prot_A0JNU1 [cytoplasm] + Octadecenoylcarnitine(7) [cytoplasm] => L-Carnitine [cytoplasm] + Octadecenoylcarnitine(7) [mitochondrion]. HMR 2661 (reversible), encoded by Slc22a29.
- L-Carnitine [cytoplasm] + 1.49338 prot_A0JNU1 [cytoplasm] + Octadecenoylcarnitine(7) [mitochondrion] => L-Carnitine [mitochondrion] + Octadecenoylcarnitine(7) [cytoplasm]. HMR 2661, encoded by Slc22a29.
- L-Carnitine [mitochondrion] + 25.5549 prot_A0A3B2WB35 [cytoplasm] + Octadecenoylcarnitine(7) [cytoplasm] => L-Carnitine [cytoplasm] + Octadecenoylcarnitine(7) [mitochondrion]. HMR 2661 (reversible), encoded by Slc22a1.
- L-Carnitine [cytoplasm] + 25.5549 prot_A0A3B2WB35 [cytoplasm] + Octadecenoylcarnitine(7) [mitochondrion] => L-Carnitine [mitochondrion] + Octadecenoylcarnitine(7) [cytoplasm]. HMR 2661, encoded by Slc22a1.
- L-Carnitine [mitochondrion] + 5.36892 prot_Q7TPW6 [cytoplasm] + Octadecenoylcarnitine(7) [cytoplasm] => L-Carnitine [cytoplasm] + Octadecenoylcarnitine(7) [mitochondrion]. HMR 2661 (reversible), encoded by Slc25a20.
- L-Carnitine [cytoplasm] + 5.36892 prot_Q7TPW6 [cytoplasm] + Octadecenoylcarnitine(7) [mitochondrion] => L-Carnitine [mitochondrion] + Octadecenoylcarnitine(7) [cytoplasm]. HMR 2661, encoded by Slc25a20.
- L-Carnitine [mitochondrion] + 0.415778 prot_Q8BL03 [cytoplasm] + Octadecenoylcarnitine(7) [cytoplasm] => L-Carnitine [cytoplasm] + Octadecenoylcarnitine(7) [mitochondrion]. HMR 2661 (reversible), encoded by Slc25a29.
- L-Carnitine [cytoplasm] + 0.415778 prot_Q8BL03 [cytoplasm] + Octadecenoylcarnitine(7) [mitochondrion] => L-Carnitine [mitochondrion] + Octadecenoylcarnitine(7) [cytoplasm]. HMR 2661, encoded by Slc25a29.
- L-Carnitine [mitochondrion] + Elaidic carnitine [cytoplasm] + 7.33669 prot_Q8VCA0 [cytoplasm] => L-Carnitine [cytoplasm] + Elaidic carnitine [mitochondrion]. HMR 2667, encoded by Slc22a19.
- L-Carnitine [cytoplasm] + Elaidic carnitine [mitochondrion] + 7.33669 prot_Q8VCA0 [cytoplasm] => L-Carnitine [mitochondrion] + Elaidic carnitine [cytoplasm]. HMR 2667 (reversible), encoded by Slc22a19.
- L-Carnitine [mitochondrion] + Elaidic carnitine [cytoplasm] + 4.52644 prot_Q9Z306 [cytoplasm] => L-Carnitine [cytoplasm] + Elaidic carnitine [mitochondrion]. HMR 2667, encoded by Slc22a4.
- L-Carnitine [cytoplasm] + Elaidic carnitine [mitochondrion] + 4.52644 prot_Q9Z306 [cytoplasm] => L-Carnitine [mitochondrion] + Elaidic carnitine [cytoplasm]. HMR 2667 (reversible), encoded by Slc22a4.
- L-Carnitine [mitochondrion] + Elaidic carnitine [cytoplasm] + 2.80445 prot_Q810T7 [cytoplasm] => L-Carnitine [cytoplasm] + Elaidic carnitine [mitochondrion]. HMR 2667, encoded by Slc22a30.
- L-Carnitine [cytoplasm] + Elaidic carnitine [mitochondrion] + 2.80445 prot_Q810T7 [cytoplasm] => L-Carnitine [mitochondrion] + Elaidic carnitine [cytoplasm]. HMR 2667 (reversible), encoded by Slc22a30.
- L-Carnitine [mitochondrion] + Elaidic carnitine [cytoplasm] + 8.80096 prot_Q8VDE6 [cytoplasm] => L-Carnitine [cytoplasm] + Elaidic carnitine [mitochondrion]. HMR 2667, encoded by Slc22a26.
- L-Carnitine [cytoplasm] + Elaidic carnitine [mitochondrion] + 8.80096 prot_Q8VDE6 [cytoplasm] => L-Carnitine [mitochondrion] + Elaidic carnitine [cytoplasm]. HMR 2667 (reversible), encoded by Slc22a26.
- L-Carnitine [mitochondrion] + Elaidic carnitine [cytoplasm] + 1.24268 prot_Q8BWE8 [cytoplasm] => L-Carnitine [cytoplasm] + Elaidic carnitine [mitochondrion]. HMR 2667, encoded by Slc22a28.
- L-Carnitine [cytoplasm] + Elaidic carnitine [mitochondrion] + 1.24268 prot_Q8BWE8 [cytoplasm] => L-Carnitine [mitochondrion] + Elaidic carnitine [cytoplasm]. HMR 2667 (reversible), encoded by Slc22a28.
- L-Carnitine [mitochondrion] + Elaidic carnitine [cytoplasm] + 3.56539 prot_Q76M72 [cytoplasm] => L-Carnitine [cytoplasm] + Elaidic carnitine [mitochondrion]. HMR 2667, encoded by Slc22a27.
- L-Carnitine [cytoplasm] + Elaidic carnitine [mitochondrion] + 3.56539 prot_Q76M72 [cytoplasm] => L-Carnitine [mitochondrion] + Elaidic carnitine [cytoplasm]. HMR 2667 (reversible), encoded by Slc22a27.
- L-Carnitine [mitochondrion] + Elaidic carnitine [cytoplasm] + 1.49338 prot_A0JNU1 [cytoplasm] => L-Carnitine [cytoplasm] + Elaidic carnitine [mitochondrion]. HMR 2667, encoded by Slc22a29.
- L-Carnitine [cytoplasm] + Elaidic carnitine [mitochondrion] + 1.49338 prot_A0JNU1 [cytoplasm] => L-Carnitine [mitochondrion] + Elaidic carnitine [cytoplasm]. HMR 2667 (reversible), encoded by Slc22a29.
- L-Carnitine [mitochondrion] + Elaidic carnitine [cytoplasm] + 16.3884 prot_A0A3B2WB35 [cytoplasm] => L-Carnitine [cytoplasm] + Elaidic carnitine [mitochondrion]. HMR 2667, encoded by Slc22a1.
- L-Carnitine [cytoplasm] + Elaidic carnitine [mitochondrion] + 16.3884 prot_A0A3B2WB35 [cytoplasm] => L-Carnitine [mitochondrion] + Elaidic carnitine [cytoplasm]. HMR 2667 (reversible), encoded by Slc22a1.
- L-Carnitine [mitochondrion] + Elaidic carnitine [cytoplasm] + 3.84515 prot_Q7TPW6 [cytoplasm] => L-Carnitine [cytoplasm] + Elaidic carnitine [mitochondrion]. HMR 2667, encoded by Slc25a20.
- L-Carnitine [cytoplasm] + Elaidic carnitine [mitochondrion] + 3.84515 prot_Q7TPW6 [cytoplasm] => L-Carnitine [mitochondrion] + Elaidic carnitine [cytoplasm]. HMR 2667 (reversible), encoded by Slc25a20.
- L-Carnitine [mitochondrion] + Elaidic carnitine [cytoplasm] + 0.415778 prot_Q8BL03 [cytoplasm] => L-Carnitine [cytoplasm] + Elaidic carnitine [mitochondrion]. HMR 2667, encoded by Slc25a29.
- L-Carnitine [cytoplasm] + Elaidic carnitine [mitochondrion] + 0.415778 prot_Q8BL03 [cytoplasm] => L-Carnitine [mitochondrion] + Elaidic carnitine [cytoplasm]. HMR 2667 (reversible), encoded by Slc25a29.
- 9E-Octadecenoic Acid [mitochondrion] + L-Carnitine [mitochondrion] + 0.195369 prot_H7BX88 [cytoplasm] => CoA [mitochondrion] + Elaidic carnitine [mitochondrion]. Carnitine O-Acetyltransferase, encoded by Crat.
- CoA [mitochondrion] + Elaidic carnitine [mitochondrion] + 0.195369 prot_H7BX88 [cytoplasm] => 9E-Octadecenoic Acid [mitochondrion] + L-Carnitine [mitochondrion]. Carnitine O-Acetyltransferase (reversible), encoded by Crat.
- 9E-Octadecenoic Acid [mitochondrion] + L-Carnitine [mitochondrion] + 0.0132414 prot_A2A8E7 [cytoplasm] => CoA [mitochondrion] + Elaidic carnitine [mitochondrion]. Carnitine O-Acetyltransferase, encoded by Cpt2.
- CoA [mitochondrion] + Elaidic carnitine [mitochondrion] + 0.0132414 prot_A2A8E7 [cytoplasm] => 9E-Octadecenoic Acid [mitochondrion] + L-Carnitine [mitochondrion]. Carnitine O-Acetyltransferase (reversible), encoded by Cpt2.
- Octadecenoylcarnitine(11) [cytoplasm] + L-Carnitine [mitochondrion] + 7.81775 prot_Q8VCA0 [cytoplasm] => Octadecenoylcarnitine(11) [mitochondrion] + L-Carnitine [cytoplasm]. HMR 2670 (reversible), encoded by Slc22a19.
- Octadecenoylcarnitine(11) [mitochondrion] + L-Carnitine [cytoplasm] + 7.81775 prot_Q8VCA0 [cytoplasm] => Octadecenoylcarnitine(11) [cytoplasm] + L-Carnitine [mitochondrion]. HMR 2670, encoded by Slc22a19.
- Octadecenoylcarnitine(11) [cytoplasm] + L-Carnitine [mitochondrion] + 4.52644 prot_Q9Z306 [cytoplasm] => Octadecenoylcarnitine(11) [mitochondrion] + L-Carnitine [cytoplasm]. HMR 2670 (reversible), encoded by Slc22a4.
- Octadecenoylcarnitine(11) [mitochondrion] + L-Carnitine [cytoplasm] + 4.52644 prot_Q9Z306 [cytoplasm] => Octadecenoylcarnitine(11) [cytoplasm] + L-Carnitine [mitochondrion]. HMR 2670, encoded by Slc22a4.
- Octadecenoylcarnitine(11) [cytoplasm] + L-Carnitine [mitochondrion] + 3.09369 prot_Q810T7 [cytoplasm] => Octadecenoylcarnitine(11) [mitochondrion] + L-Carnitine [cytoplasm]. HMR 2670 (reversible), encoded by Slc22a30.
- Octadecenoylcarnitine(11) [mitochondrion] + L-Carnitine [cytoplasm] + 3.09369 prot_Q810T7 [cytoplasm] => Octadecenoylcarnitine(11) [cytoplasm] + L-Carnitine [mitochondrion]. HMR 2670, encoded by Slc22a30.
- Octadecenoylcarnitine(11) [cytoplasm] + L-Carnitine [mitochondrion] + 13.5719 prot_Q8VDE6 [cytoplasm] => Octadecenoylcarnitine(11) [mitochondrion] + L-Carnitine [cytoplasm]. HMR 2670 (reversible), encoded by Slc22a26.
- Octadecenoylcarnitine(11) [mitochondrion] + L-Carnitine [cytoplasm] + 13.5719 prot_Q8VDE6 [cytoplasm] => Octadecenoylcarnitine(11) [cytoplasm] + L-Carnitine [mitochondrion]. HMR 2670, encoded by Slc22a26.
- Octadecenoylcarnitine(11) [cytoplasm] + L-Carnitine [mitochondrion] + 1.24268 prot_Q8BWE8 [cytoplasm] => Octadecenoylcarnitine(11) [mitochondrion] + L-Carnitine [cytoplasm]. HMR 2670 (reversible), encoded by Slc22a28.
- Octadecenoylcarnitine(11) [mitochondrion] + L-Carnitine [cytoplasm] + 1.24268 prot_Q8BWE8 [cytoplasm] => Octadecenoylcarnitine(11) [cytoplasm] + L-Carnitine [mitochondrion]. HMR 2670, encoded by Slc22a28.
- Octadecenoylcarnitine(11) [cytoplasm] + L-Carnitine [mitochondrion] + 3.94468 prot_Q76M72 [cytoplasm] => Octadecenoylcarnitine(11) [mitochondrion] + L-Carnitine [cytoplasm]. HMR 2670 (reversible), encoded by Slc22a27.
- Octadecenoylcarnitine(11) [mitochondrion] + L-Carnitine [cytoplasm] + 3.94468 prot_Q76M72 [cytoplasm] => Octadecenoylcarnitine(11) [cytoplasm] + L-Carnitine [mitochondrion]. HMR 2670, encoded by Slc22a27.
- Octadecenoylcarnitine(11) [cytoplasm] + L-Carnitine [mitochondrion] + 1.49338 prot_A0JNU1 [cytoplasm] => Octadecenoylcarnitine(11) [mitochondrion] + L-Carnitine [cytoplasm]. HMR 2670 (reversible), encoded by Slc22a29.
- Octadecenoylcarnitine(11) [mitochondrion] + L-Carnitine [cytoplasm] + 1.49338 prot_A0JNU1 [cytoplasm] => Octadecenoylcarnitine(11) [cytoplasm] + L-Carnitine [mitochondrion]. HMR 2670, encoded by Slc22a29.
- Octadecenoylcarnitine(11) [cytoplasm] + L-Carnitine [mitochondrion] + 25.5549 prot_A0A3B2WB35 [cytoplasm] => Octadecenoylcarnitine(11) [mitochondrion] + L-Carnitine [cytoplasm]. HMR 2670 (reversible), encoded by Slc22a1.
- Octadecenoylcarnitine(11) [mitochondrion] + L-Carnitine [cytoplasm] + 25.5549 prot_A0A3B2WB35 [cytoplasm] => Octadecenoylcarnitine(11) [cytoplasm] + L-Carnitine [mitochondrion]. HMR 2670, encoded by Slc22a1.
- Octadecenoylcarnitine(11) [cytoplasm] + L-Carnitine [mitochondrion] + 5.36892 prot_Q7TPW6 [cytoplasm] => Octadecenoylcarnitine(11) [mitochondrion] + L-Carnitine [cytoplasm]. HMR 2670 (reversible), encoded by Slc25a20.
- Octadecenoylcarnitine(11) [mitochondrion] + L-Carnitine [cytoplasm] + 5.36892 prot_Q7TPW6 [cytoplasm] => Octadecenoylcarnitine(11) [cytoplasm] + L-Carnitine [mitochondrion]. HMR 2670, encoded by Slc25a20.
- Octadecenoylcarnitine(11) [cytoplasm] + L-Carnitine [mitochondrion] + 0.415778 prot_Q8BL03 [cytoplasm] => Octadecenoylcarnitine(11) [mitochondrion] + L-Carnitine [cytoplasm]. HMR 2670 (reversible), encoded by Slc25a29.
- Octadecenoylcarnitine(11) [mitochondrion] + L-Carnitine [cytoplasm] + 0.415778 prot_Q8BL03 [cytoplasm] => Octadecenoylcarnitine(11) [cytoplasm] + L-Carnitine [mitochondrion]. HMR 2670, encoded by Slc25a29.
- 7Z-Octadecenoyl Coenzyme A [mitochondrion] + L-Carnitine [mitochondrion] + 0.195369 prot_H7BX88 [cytoplasm] => Octadecenoylcarnitine(11) [mitochondrion] + CoA [mitochondrion]. Carnitine O-Acetyltransferase, encoded by Crat.
- Octadecenoylcarnitine(11) [mitochondrion] + CoA [mitochondrion] + 0.195369 prot_H7BX88 [cytoplasm] => 7Z-Octadecenoyl Coenzyme A [mitochondrion] + L-Carnitine [mitochondrion]. Carnitine O-Acetyltransferase (reversible), encoded by Crat.
- 7Z-Octadecenoyl Coenzyme A [mitochondrion] + L-Carnitine [mitochondrion] + 0.0132414 prot_A2A8E7 [cytoplasm] => Octadecenoylcarnitine(11) [mitochondrion] + CoA [mitochondrion]. Carnitine O-Acetyltransferase, encoded by Cpt2.
- Octadecenoylcarnitine(11) [mitochondrion] + CoA [mitochondrion] + 0.0132414 prot_A2A8E7 [cytoplasm] => 7Z-Octadecenoyl Coenzyme A [mitochondrion] + L-Carnitine [mitochondrion]. Carnitine O-Acetyltransferase (reversible), encoded by Cpt2.
- L-Carnitine [mitochondrion] + 6Z,9Z-Octadecadienoylcarnitine [cytoplasm] + 7.81775 prot_Q8VCA0 [cytoplasm] => L-Carnitine [cytoplasm] + 6Z,9Z-Octadecadienoylcarnitine [mitochondrion]. HMR 2673, encoded by Slc22a19.
- L-Carnitine [cytoplasm] + 6Z,9Z-Octadecadienoylcarnitine [mitochondrion] + 7.81775 prot_Q8VCA0 [cytoplasm] => L-Carnitine [mitochondrion] + 6Z,9Z-Octadecadienoylcarnitine [cytoplasm]. HMR 2673 (reversible), encoded by Slc22a19.
- L-Carnitine [mitochondrion] + 6Z,9Z-Octadecadienoylcarnitine [cytoplasm] + 4.52644 prot_Q9Z306 [cytoplasm] => L-Carnitine [cytoplasm] + 6Z,9Z-Octadecadienoylcarnitine [mitochondrion]. HMR 2673, encoded by Slc22a4.
- L-Carnitine [cytoplasm] + 6Z,9Z-Octadecadienoylcarnitine [mitochondrion] + 4.52644 prot_Q9Z306 [cytoplasm] => L-Carnitine [mitochondrion] + 6Z,9Z-Octadecadienoylcarnitine [cytoplasm]. HMR 2673 (reversible), encoded by Slc22a4.
- L-Carnitine [mitochondrion] + 6Z,9Z-Octadecadienoylcarnitine [cytoplasm] + 3.09369 prot_Q810T7 [cytoplasm] => L-Carnitine [cytoplasm] + 6Z,9Z-Octadecadienoylcarnitine [mitochondrion]. HMR 2673, encoded by Slc22a30.
- L-Carnitine [cytoplasm] + 6Z,9Z-Octadecadienoylcarnitine [mitochondrion] + 3.09369 prot_Q810T7 [cytoplasm] => L-Carnitine [mitochondrion] + 6Z,9Z-Octadecadienoylcarnitine [cytoplasm]. HMR 2673 (reversible), encoded by Slc22a30.